Glutamate metabolism in Bacillus sp B jedd
Subsystem of AGORA2 Bacillus sp B jedd, a genome-scale metabolic model of Bacillus sp B jedd, version 2.01. It holds 7 reactions and 7 genes.

1. (S)-1-pyrroline-5-carboxylate:NADP+ oxidoreductase
   1-Pyrroline-5-carboxylate + 2 Water + Nicotinamide adenine dinucleotide phosphate ⇌ L-glutamate + proton + Nicotinamide adenine dinucleotide phosphate - reduced  (cytosol)
   Genes: BN1002_RS02460

2. Glutamine Synthetase, EC 6.3.1.2
   ATP + L-glutamate + Ammonium → ADP + L-glutamine + proton + hydrogenphosphate  (cytosol)
   Genes: BN1002_RS08385
   Rhea 16172; KEGG R00253; MetaNetX MNXR100024

3. glutamate dehydrogenase (NAD), EC 1.4.1.4
   L-glutamate + Water + Nicotinamide adenine dinucleotide → 2-Oxoglutarate + proton + Nicotinamide adenine dinucleotide - reduced + Ammonium  (cytosol)
   Genes: BN1002_RS12205 or BN1002_RS15785
   MetaNetX MNXR82979

4. D-alanine transaminase, EC 2.6.1.21
   2-Oxoglutarate + D-alanine ⇌ D-Glutamate + Pyruvate  (cytosol)
   Genes: BN1002_RS15000
   MetaNetX MNXR629

5. glutamate racemase, EC 5.1.1.3
   D-Glutamate ⇌ L-glutamate  (cytosol)
   Genes: BN1002_RS14370
   MetaNetX MNXR31606

6. glutamate dehydrogenase (NADP), EC 1.4.1.4
   L-glutamate + Water + Nicotinamide adenine dinucleotide phosphate ⇌ 2-Oxoglutarate + proton + Nicotinamide adenine dinucleotide phosphate - reduced + Ammonium  (cytosol)
   Genes: BN1002_RS20685
   MetaNetX MNXR82980

7. 1-pyrroline-5-carboxylate dehydrogenase, EC 1.5.1.12
   L-Glutamate 5-semialdehyde + Water + Nicotinamide adenine dinucleotide → L-glutamate + 2 proton + Nicotinamide adenine dinucleotide - reduced  (cytosol)
   Genes: BN1002_RS02460
   MetaNetX MNXR32297

Genes: BN1002_RS15000, BN1002_RS08385, BN1002_RS12205, BN1002_RS15785, BN1002_RS20685, BN1002_RS14370, BN1002_RS02460